Primary bile acid biosynthesis in [Firmicutes] bacterium CAG:449 (metagenomic species pangenome msp_0886)
Subsystem of Gut microbiome atlas model msp_0886, a genome-scale metabolic model of [Firmicutes] bacterium CAG:449 (metagenomic species pangenome msp_0886). It holds 8 reactions.
The model file names no subsystems; reactions are grouped by the subsystem or pathway that their identifiers have in BiGG, VMH, KEGG or MetaCyc, so a group may be only a fragment of its pathway.

1. Taurocholate amidohydrolase (rxn02015), EC 3.5.1.24
   H2O + Taurocholate ⇌ Taurine + Cholate  (cytosol)

2. chenodeoxycholoyltaurine amidohydrolase (rxn02796), EC 3.5.1.24, 3.5.1.74
   H2O + Taurochenodeoxycholate ⇌ Taurine + Chenodiol  (cytosol)

3. Glycochenodeoxycholate amidohydrolase (rxn02795), EC 3.5.1.24
   H2O + Glycochenodeoxycholate ⇌ Glycine + Chenodiol  (cytosol)

4. Glycocholate amidohydrolase (rxn04068), EC 3.5.1.24
   H2O + Glycocholate ⇌ Glycine + Cholate  (cytosol)

5. 3alpha,7alpha-Dihydroxy-5beta-cholestane:NAD+ oxidoreductase (rxn03292), EC 1.1.1.50, 1.1.1.53
   NADH + H+ + 7alpha-Hydroxy-5beta-cholestan-3-one → NAD + 5beta-Cholestane-3alpha,7alpha-diol  (cytosol)

6. 3alpha,7alpha-Dihydroxy-5beta-cholestane:NADP+ oxidoreductase (rxn03293), EC 1.1.1.50, 1.1.1.53
   NADPH + H+ + 7alpha-Hydroxy-5beta-cholestan-3-one → NADP + 5beta-Cholestane-3alpha,7alpha-diol  (cytosol)

7. 3alpha,7alpha,12alpha-Trihydroxy-5beta-cholestane:NAD+ (rxn03295), EC 1.1.1.50, 1.1.1.53
   NADH + H+ + 7alpha,12alpha-Dihydroxy-5beta-cholestan-3-one → NAD + 3alpha,7alpha,12alpha-Trihydroxycoprostane  (cytosol)

8. 3alpha,7alpha,12alpha-Trihydroxy-5beta-cholestane:NADP+ (rxn03296), EC 1.1.1.50, 1.1.1.53
   NADPH + H+ + 7alpha,12alpha-Dihydroxy-5beta-cholestan-3-one → NADP + 3alpha,7alpha,12alpha-Trihydroxycoprostane  (cytosol)